SRR22360839_bin.3 (ParkinsonLab/Chicken_microbiome): L-tyrosine degradation V (Stickland reaction)
Organism: an organism or community that the file does not name
5 reactions and 2 genes.

reaction | equation | compartment | EC | gene rule | PMID
rxn00483_c0: L-Tryptophan:2-oxoglutarate aminotransferase | 2-Oxoglutarate + L-Tryptophan <-> L-Glutamate + Indolepyruvate | cytosol | 2.6.1.1, 2.6.1.57, 2.6.1.27 | k141_124059_1095_19 | -
rxn01947_c0: 5-Hydroxy-L-tryptophan:2-oxoglutarate aminotransferase | 2-Oxoglutarate + 5-Hydroxy-L-tryptophan <-> L-Glutamate + 5-Hydroxyindolepyruvate | cytosol | 2.6.1.1, 2.6.1.57, 2.6.1.27 | k141_124059_1095_19 | -
rxn40746_c0: 3-(aryl)acrylate reductase | ETF-Reduced + (E)-Cinnamate -> H+ + ETF-Oxidized + Phenylpropanoate | cytosol | 1.3.8.15 | k141_60474_1_1020 | -
rxn45361_c0: 3-(aryl)acrylate reductase | ETF-Reduced + (2E)-3-(1H-indol-3-yl)prop-2-enoate -> H+ + ETF-Oxidized + 3-(1H-indol-3-yl)propanoate | cytosol | 1.3.8.15 | k141_60474_1_1020 | -
rxn46031_c0: 3-(aryl)acrylate reductase | ETF-Reduced + 4-Coumarate -> H+ + ETF-Oxidized + Phloretate | cytosol | 1.3.8.15 | k141_60474_1_1020 | -

Genes: k141_124059_1095_19, k141_60474_1_1020